Pathway: Metabolic pathways - Ruminococcaceae bacterium CPB6 (part 1 of 4)
KEGG pathway rbp01100
Organism: Ruminococcaceae bacterium CPB6 (Prokaryotes > Bacteria > Clostridia > unclassified Oscillospiraceae)
Genes are placed on KEGG's reference pathway by orthology. The organism may not use every step.
Class: Pathway map

## Fatty acid biosynthesis, elongation (module M00083, complete in this genome)
1) Acetyl-[acyl-carrier protein] + Malonyl-[acyl-carrier protein] <=> Acetoacetyl-[acp]. Acetyl-[acyl-carrier protein] + Malonyl-[acyl-carrier protein] <=> Acetoacetyl-[acp] + CO2 + Acyl-carrier protein (R04355, EC 2.3.1.179). Catalysed by 3-oxoacyl-[acyl-carrier-protein] synthase II: B6259_05560.
2) Acetoacetyl-[acp] <=> (3R)-3-Hydroxybutanoyl-[acyl-carrier protein]. (3R)-3-Hydroxybutanoyl-[acyl-carrier protein] + NADP+ <=> Acetoacetyl-[acp] + NADPH + H+ (R04533, EC 1.1.1.100). Catalysed by 3-oxoacyl-[acyl-carrier protein] reductase: B6259_05565, B6259_09270.
3) (3R)-3-Hydroxybutanoyl-[acyl-carrier protein] <=> But-2-enoyl-[acyl-carrier protein]. (3R)-3-Hydroxybutanoyl-[acyl-carrier protein] <=> But-2-enoyl-[acyl-carrier protein] + H2O (R04428, EC 4.2.1.59). Catalysed by 3-hydroxyacyl-[acyl-carrier-protein] dehydratase: B6259_05550.
4) But-2-enoyl-[acyl-carrier protein] <=> Butyryl-[acp]. Butyryl-[acp] + NAD+ <=> But-2-enoyl-[acyl-carrier protein] + NADH + H+ (R04429, EC 1.3.1.9). Catalysed by enoyl-[acyl-carrier protein] reductase II: B6259_05575.
5) Butyryl-[acp] + Malonyl-[acyl-carrier protein] <=> 3-Oxohexanoyl-[acp]. Butyryl-[acp] + Malonyl-[acyl-carrier protein] <=> 3-Oxohexanoyl-[acp] + CO2 + Acyl-carrier protein (R04952, EC 2.3.1.179). Catalysed by 3-oxoacyl-[acyl-carrier-protein] synthase II: B6259_05560.
6) 3-Oxohexanoyl-[acp] <=> (3R)-3-Hydroxyhexanoyl-[acyl-carrier protein]. (3R)-3-Hydroxyhexanoyl-[acyl-carrier protein] + NADP+ <=> 3-Oxohexanoyl-[acp] + NADPH + H+ (R04953, EC 1.1.1.100). Catalysed by 3-oxoacyl-[acyl-carrier protein] reductase: B6259_05565, B6259_09270.
7) (3R)-3-Hydroxyhexanoyl-[acyl-carrier protein] <=> trans-Hex-2-enoyl-[acp]. (3R)-3-Hydroxyhexanoyl-[acyl-carrier protein] <=> trans-Hex-2-enoyl-[acp] + H2O (R04954, EC 4.2.1.59). Catalysed by 3-hydroxyacyl-[acyl-carrier-protein] dehydratase: B6259_05550.
8) trans-Hex-2-enoyl-[acp] <=> Hexanoyl-[acp]. Hexanoyl-[acp] + NAD+ <=> trans-Hex-2-enoyl-[acp] + NADH + H+ (R04955, EC 1.3.1.9). Catalysed by enoyl-[acyl-carrier protein] reductase II: B6259_05575.
9) Hexanoyl-[acp] + Malonyl-[acyl-carrier protein] <=> 3-Oxooctanoyl-[acp]. Hexanoyl-[acp] + Malonyl-[acyl-carrier protein] <=> 3-Oxooctanoyl-[acp] + CO2 + Acyl-carrier protein (R04957, EC 2.3.1.179). Catalysed by 3-oxoacyl-[acyl-carrier-protein] synthase II: B6259_05560.
10) 3-Oxooctanoyl-[acp] <=> (3R)-3-Hydroxyoctanoyl-[acyl-carrier protein]. (3R)-3-Hydroxyoctanoyl-[acyl-carrier protein] + NADP+ <=> 3-Oxooctanoyl-[acp] + NADPH + H+ (R04536, EC 1.1.1.100). Catalysed by 3-oxoacyl-[acyl-carrier protein] reductase: B6259_05565, B6259_09270.
11) (3R)-3-Hydroxyoctanoyl-[acyl-carrier protein] <=> trans-Oct-2-enoyl-[acp]. (3R)-3-Hydroxyoctanoyl-[acyl-carrier protein] <=> trans-Oct-2-enoyl-[acp] + H2O (R04537, EC 4.2.1.59). Catalysed by 3-hydroxyacyl-[acyl-carrier-protein] dehydratase: B6259_05550.
12) trans-Oct-2-enoyl-[acp] <=> Octanoyl-[acp]. Octanoyl-[acp] + NAD+ <=> trans-Oct-2-enoyl-[acp] + NADH + H+ (R04958, EC 1.3.1.9). Catalysed by enoyl-[acyl-carrier protein] reductase II: B6259_05575.
13) Octanoyl-[acp] + Malonyl-[acyl-carrier protein] <=> 3-Oxodecanoyl-[acp]. Octanoyl-[acp] + Malonyl-[acyl-carrier protein] <=> 3-Oxodecanoyl-[acp] + CO2 + Acyl-carrier protein (R04960, EC 2.3.1.179). Catalysed by 3-oxoacyl-[acyl-carrier-protein] synthase II: B6259_05560.
14) 3-Oxodecanoyl-[acp] <=> (3R)-3-Hydroxydecanoyl-[acyl-carrier protein]. (3R)-3-Hydroxydecanoyl-[acyl-carrier protein] + NADP+ <=> 3-Oxodecanoyl-[acp] + NADPH (R04534, EC 1.1.1.100). Catalysed by 3-oxoacyl-[acyl-carrier protein] reductase: B6259_05565, B6259_09270.
15) (3R)-3-Hydroxydecanoyl-[acyl-carrier protein] <=> trans-Dec-2-enoyl-[acp]. (3R)-3-Hydroxydecanoyl-[acyl-carrier protein] <=> trans-Dec-2-enoyl-[acp] + H2O (R04535, EC 4.2.1.59). Catalysed by 3-hydroxyacyl-[acyl-carrier-protein] dehydratase: B6259_05550.
16) trans-Dec-2-enoyl-[acp] <=> Decanoyl-[acp]. Decanoyl-[acp] + NAD+ <=> trans-Dec-2-enoyl-[acp] + NADH + H+ (R04961, EC 1.3.1.9). Catalysed by enoyl-[acyl-carrier protein] reductase II: B6259_05575.
17) Decanoyl-[acp] + Malonyl-[acyl-carrier protein] <=> 3-Oxododecanoyl-[acp]. Decanoyl-[acp] + Malonyl-[acyl-carrier protein] <=> 3-Oxododecanoyl-[acp] + CO2 + Acyl-carrier protein (R04963, EC 2.3.1.179). Catalysed by 3-oxoacyl-[acyl-carrier-protein] synthase II: B6259_05560.
18) 3-Oxododecanoyl-[acp] <=> (3R)-3-Hydroxydodecanoyl-[acyl-carrier protein]. (3R)-3-Hydroxydodecanoyl-[acyl-carrier protein] + NADP+ <=> 3-Oxododecanoyl-[acp] + NADPH + H+ (R04964, EC 1.1.1.100). Catalysed by 3-oxoacyl-[acyl-carrier protein] reductase: B6259_05565, B6259_09270.
19) (3R)-3-Hydroxydodecanoyl-[acyl-carrier protein] <=> trans-Dodec-2-enoyl-[acp]. (3R)-3-Hydroxydodecanoyl-[acyl-carrier protein] <=> trans-Dodec-2-enoyl-[acp] + H2O (R04965, EC 4.2.1.59). Catalysed by 3-hydroxyacyl-[acyl-carrier-protein] dehydratase: B6259_05550.
20) trans-Dodec-2-enoyl-[acp] <=> Dodecanoyl-[acyl-carrier protein]. Dodecanoyl-[acyl-carrier protein] + NAD+ <=> trans-Dodec-2-enoyl-[acp] + NADH + H+ (R04724, EC 1.3.1.9). Catalysed by enoyl-[acyl-carrier protein] reductase II: B6259_05575.
21) Dodecanoyl-[acyl-carrier protein] + Malonyl-[acyl-carrier protein] <=> 3-Oxotetradecanoyl-[acp]. Dodecanoyl-[acyl-carrier protein] + Malonyl-[acyl-carrier protein] <=> 3-Oxotetradecanoyl-[acp] + CO2 + Acyl-carrier protein (R04726, EC 2.3.1.179). Catalysed by 3-oxoacyl-[acyl-carrier-protein] synthase II: B6259_05560.
22) 3-Oxotetradecanoyl-[acp] <=> (3R)-3-Hydroxytetradecanoyl-[acyl-carrier protein]. (3R)-3-Hydroxytetradecanoyl-[acyl-carrier protein] + NADP+ <=> 3-Oxotetradecanoyl-[acp] + NADPH + H+ (R04566, EC 1.1.1.100). Catalysed by 3-oxoacyl-[acyl-carrier protein] reductase: B6259_05565, B6259_09270.
23) (3R)-3-Hydroxytetradecanoyl-[acyl-carrier protein] <=> trans-Tetradec-2-enoyl-[acp]. (3R)-3-Hydroxytetradecanoyl-[acyl-carrier protein] <=> trans-Tetradec-2-enoyl-[acp] + H2O (R04568, EC 4.2.1.59). Catalysed by 3-hydroxyacyl-[acyl-carrier-protein] dehydratase: B6259_05550.
24) trans-Tetradec-2-enoyl-[acp] <=> Tetradecanoyl-[acp]. Tetradecanoyl-[acp] + NAD+ <=> trans-Tetradec-2-enoyl-[acp] + NADH + H+ (R04966, EC 1.3.1.9). Catalysed by enoyl-[acyl-carrier protein] reductase II: B6259_05575.
25) Tetradecanoyl-[acp] + Malonyl-[acyl-carrier protein] <=> 3-Oxohexadecanoyl-[acp]. Tetradecanoyl-[acp] + Malonyl-[acyl-carrier protein] <=> 3-Oxohexadecanoyl-[acp] + CO2 + Acyl-carrier protein (R04968, EC 2.3.1.179). Catalysed by 3-oxoacyl-[acyl-carrier-protein] synthase II: B6259_05560.
26) 3-Oxohexadecanoyl-[acp] <=> (3R)-3-Hydroxypalmitoyl-[acyl-carrier protein]. (3R)-3-Hydroxypalmitoyl-[acyl-carrier protein] + NADP+ <=> 3-Oxohexadecanoyl-[acp] + NADPH + H+ (R04543, EC 1.1.1.100). Catalysed by 3-oxoacyl-[acyl-carrier protein] reductase: B6259_05565, B6259_09270.
27) (3R)-3-Hydroxypalmitoyl-[acyl-carrier protein] <=> trans-Hexadec-2-enoyl-[acp]. (3R)-3-Hydroxypalmitoyl-[acyl-carrier protein] <=> trans-Hexadec-2-enoyl-[acp] + H2O (R04544, EC 4.2.1.59). Catalysed by 3-hydroxyacyl-[acyl-carrier-protein] dehydratase: B6259_05550.
28) trans-Hexadec-2-enoyl-[acp] <=> Hexadecanoyl-[acp]. Hexadecanoyl-[acp] + NAD+ <=> trans-Hexadec-2-enoyl-[acp] + NADH + H+ (R04969, EC 1.3.1.9). Catalysed by enoyl-[acyl-carrier protein] reductase II: B6259_05575.

## Valine/isoleucine biosynthesis, pyruvate => valine / 2-oxobutanoate => isoleucine (module M00019, complete in this genome)
1) Pyruvate <=> (S)-2-Acetolactate. (S)-2-Acetolactate + CO2 <=> 2 Pyruvate (R00226, EC 2.2.1.6). Catalysed by acetolactate synthase I/II/III large subunit: B6259_01625, B6259_09735; acetolactate synthase I/III small subunit: B6259_01630, B6259_09740.
2) (S)-2-Acetolactate <=> 3-Hydroxy-3-methyl-2-oxobutanoic acid (R05071, EC 1.1.1.86). Catalysed by ketol-acid reductoisomerase: B6259_09745.
3) 3-Hydroxy-3-methyl-2-oxobutanoic acid => (R)-2,3-Dihydroxy-3-methylbutanoate. (R)-2,3-Dihydroxy-3-methylbutanoate + NADP+ <=> 3-Hydroxy-3-methyl-2-oxobutanoic acid + NADPH + H+ (R04440, EC 1.1.1.86). Catalysed by ketol-acid reductoisomerase: B6259_09745.
Alternative to steps 2-3: (S)-2-Acetolactate => (R)-2,3-Dihydroxy-3-methylbutanoate. (R)-2,3-Dihydroxy-3-methylbutanoate + NADP+ <=> (S)-2-Acetolactate + NADPH + H+ (R04439, EC 1.1.1.86). Catalysed by ketol-acid reductoisomerase: B6259_09745.
4) (R)-2,3-Dihydroxy-3-methylbutanoate <=> 3-Methyl-2-oxobutanoic acid. (R)-2,3-Dihydroxy-3-methylbutanoate <=> 3-Methyl-2-oxobutanoic acid + H2O (R04441, EC 4.2.1.9). Catalysed by dihydroxy-acid dehydratase: B6259_05505.
5) 3-Methyl-2-oxobutanoic acid <=> L-Valine. L-Valine + 2-Oxoglutarate <=> 3-Methyl-2-oxobutanoic acid + L-Glutamate (R01214, EC 2.6.1.42). Catalysed by branched-chain amino acid aminotransferase: B6259_04010.
6) New starting compound: 2-Oxobutanoate <=> (S)-2-Aceto-2-hydroxybutanoate. Pyruvate + 2-Oxobutanoate <=> (S)-2-Aceto-2-hydroxybutanoate + CO2 (R08648, EC 2.2.1.6). Catalysed by acetolactate synthase I/II/III large subunit: B6259_01625, B6259_09735; acetolactate synthase I/III small subunit: B6259_01630, B6259_09740.
7) (S)-2-Aceto-2-hydroxybutanoate <=> (R)-3-Hydroxy-3-methyl-2-oxopentanoate (R05069, EC 1.1.1.86). Catalysed by ketol-acid reductoisomerase: B6259_09745.
8) (R)-3-Hydroxy-3-methyl-2-oxopentanoate => (R)-2,3-Dihydroxy-3-methylpentanoate. (R)-2,3-Dihydroxy-3-methylpentanoate + NADP+ <=> (R)-3-Hydroxy-3-methyl-2-oxopentanoate + NADPH + H+ (R05068, EC 1.1.1.86). Catalysed by ketol-acid reductoisomerase: B6259_09745.
9) (R)-2,3-Dihydroxy-3-methylpentanoate <=> (S)-3-Methyl-2-oxopentanoic acid. (R)-2,3-Dihydroxy-3-methylpentanoate <=> (S)-3-Methyl-2-oxopentanoic acid + H2O (R05070, EC 4.2.1.9). Catalysed by dihydroxy-acid dehydratase: B6259_05505.
10) (S)-3-Methyl-2-oxopentanoic acid <=> L-Isoleucine. L-Isoleucine + 2-Oxoglutarate <=> (S)-3-Methyl-2-oxopentanoic acid + L-Glutamate (R02199, EC 2.6.1.42). Catalysed by branched-chain amino acid aminotransferase: B6259_04010.

## Histidine biosynthesis, PRPP => histidine (module M00026, complete in this genome)
1) 5-Phospho-alpha-D-ribose 1-diphosphate <=> 1-(5-Phospho-D-ribosyl)-ATP. 1-(5-Phospho-D-ribosyl)-ATP + Diphosphate <=> ATP + 5-Phospho-alpha-D-ribose 1-diphosphate (R01071, EC 2.4.2.17). Catalysed by ATP phosphoribosyltransferase: B6259_05365; ATP phosphoribosyltransferase regulatory subunit: B6259_05370.
2) 1-(5-Phospho-D-ribosyl)-ATP <=> Phosphoribosyl-AMP. 1-(5-Phospho-D-ribosyl)-ATP + H2O <=> Phosphoribosyl-AMP + Diphosphate (R04035, EC 3.6.1.31). Catalysed by phosphoribosyl-ATP pyrophosphohydrolase: B6259_05335.
3) Phosphoribosyl-AMP <=> 5-(5-Phospho-D-ribosylaminoformimino)-1-(5-phosphoribosyl)-imidazole-4-carboxamide. Phosphoribosyl-AMP + H2O <=> 5-(5-Phospho-D-ribosylaminoformimino)-1-(5-phosphoribosyl)-imidazole-4-carboxamide (R04037, EC 3.5.4.19). Catalysed by phosphoribosyl-AMP cyclohydrolase: B6259_05340.
4) 5-(5-Phospho-D-ribosylaminoformimino)-1-(5-phosphoribosyl)-imidazole-4-carboxamide <=> N-(5'-Phospho-D-1'-ribulosylformimino)-5-amino-1-(5''-phospho-D-ribosyl)-4-imidazolecarboxamide (R04640, EC 5.3.1.16). Catalysed by phosphoribosylformimino-5-aminoimidazole carboxamide ribotide isomerase: B6259_05345.
5) N-(5'-Phospho-D-1'-ribulosylformimino)-5-amino-1-(5''-phospho-D-ribosyl)-4-imidazolecarboxamide <=> D-erythro-1-(Imidazol-4-yl)glycerol 3-phosphate. N-(5'-Phospho-D-1'-ribulosylformimino)-5-amino-1-(5''-phospho-D-ribosyl)-4-imidazolecarboxamide + L-Glutamine <=> D-erythro-1-(Imidazol-4-yl)glycerol 3-phosphate + 1-(5'-Phosphoribosyl)-5-amino-4-imidazolecarboxamide + L-Glutamate (R04558, EC 4.3.2.10). Catalysed by imidazole glycerol-phosphate synthase subunit HisF: B6259_06330; imidazole glycerol-phosphate synthase subunit HisH: B6259_06335.
6) D-erythro-1-(Imidazol-4-yl)glycerol 3-phosphate <=> 3-(Imidazol-4-yl)-2-oxopropyl phosphate. D-erythro-1-(Imidazol-4-yl)glycerol 3-phosphate <=> 3-(Imidazol-4-yl)-2-oxopropyl phosphate + H2O (R03457, EC 4.2.1.19). Catalysed by imidazoleglycerol-phosphate dehydratase: hisB (B6259_05350).
7) 3-(Imidazol-4-yl)-2-oxopropyl phosphate <=> L-Histidinol phosphate. L-Histidinol phosphate + 2-Oxoglutarate <=> 3-(Imidazol-4-yl)-2-oxopropyl phosphate + L-Glutamate (R03243, EC 2.6.1.9). Catalysed by histidinol-phosphate aminotransferase: B6259_05355.
8) L-Histidinol phosphate <=> L-Histidinol. L-Histidinol phosphate + H2O <=> L-Histidinol + Orthophosphate (R03013, EC 3.1.3.15). Catalysed by histidinol-phosphatase (PHP family): B6259_03455.
9) L-Histidinol <=> L-Histidinal. L-Histidinol + NAD+ <=> L-Histidinal + NADH + H+ (R03012, EC 1.1.1.23). Catalysed by histidinol dehydrogenase: B6259_05360.
10) L-Histidinal <=> L-Histidine. L-Histidinal + H2O + NAD+ <=> L-Histidine + NADH + H+ (R01163, EC 1.1.1.23). Catalysed by histidinol dehydrogenase: B6259_05360.

## Glycolysis (Embden-Meyerhof pathway), glucose => pyruvate (module M00001, complete in this genome)
1) alpha-D-Glucose <=> alpha-D-Glucose 6-phosphate. ATP + alpha-D-Glucose <=> ADP + alpha-D-Glucose 6-phosphate (R01786, EC 2.7.1.2). Catalysed by glucokinase: B6259_01985, B6259_07055.
2) alpha-D-Glucose 6-phosphate <=> D-Fructose 6-phosphate (R13199, EC 5.3.1.9). Catalysed by glucose-6-phosphate isomerase: B6259_04830.
3) D-Fructose 6-phosphate <=> D-Fructose 1,6-bisphosphate. ATP + D-Fructose 6-phosphate <=> ADP + D-Fructose 1,6-bisphosphate (R00756, EC 2.7.1.11). Catalysed by 6-phosphofructokinase 1: B6259_06100; ATP-dependent phosphofructokinase / diphosphate-dependent phosphofructokinase: B6259_07215.
4) D-Fructose 1,6-bisphosphate <=> Glycerone phosphate + D-Glyceraldehyde 3-phosphate (R01068, EC 4.1.2.13). Catalysed by fructose-bisphosphate aldolase, class II: B6259_00415.
5) Glycerone phosphate <=> D-Glyceraldehyde 3-phosphate. D-Glyceraldehyde 3-phosphate <=> Glycerone phosphate (R01015, EC 5.3.1.1). Catalysed by triosephosphate isomerase (TIM): B6259_09110.
6) D-Glyceraldehyde 3-phosphate <=> 3-Phospho-D-glyceroyl phosphate. D-Glyceraldehyde 3-phosphate + Orthophosphate + NAD+ <=> 3-Phospho-D-glyceroyl phosphate + NADH + H+ (R01061, EC 1.2.1.12). Catalysed by glyceraldehyde 3-phosphate dehydrogenase (phosphorylating): B6259_09055.
7) 3-Phospho-D-glyceroyl phosphate <=> 3-Phospho-D-glycerate. ATP + 3-Phospho-D-glycerate <=> ADP + 3-Phospho-D-glyceroyl phosphate (R01512, EC 2.7.2.3). Catalysed by phosphoglycerate kinase: B6259_09105.
8) 3-Phospho-D-glycerate <=> 2-Phospho-D-glycerate. 2-Phospho-D-glycerate <=> 3-Phospho-D-glycerate (R01518, EC 5.4.2.12). Catalysed by 2,3-bisphosphoglycerate-independent phosphoglycerate mutase: B6259_09115.
9) 2-Phospho-D-glycerate <=> Phosphoenolpyruvate. 2-Phospho-D-glycerate <=> Phosphoenolpyruvate + H2O (R00658, EC 4.2.1.11). Catalysed by enolase 1/2/3: B6259_04815.
10) Phosphoenolpyruvate <=> Pyruvate. ATP + Pyruvate <=> ADP + Phosphoenolpyruvate (R00200, EC 2.7.1.40). Catalysed by pyruvate kinase: B6259_02340.

## Gluconeogenesis, oxaloacetate => fructose-6P (module M00003, complete in this genome)
1) Oxaloacetate <=> Phosphoenolpyruvate. GTP + Oxaloacetate <=> GDP + Phosphoenolpyruvate + CO2 (R00431, EC 4.1.1.32). Catalysed by phosphoenolpyruvate carboxykinase (GTP): B6259_09260. Alternatively: ITP + Oxaloacetate <=> IDP + Phosphoenolpyruvate + CO2 (R00726, EC 4.1.1.32). Catalysed by phosphoenolpyruvate carboxykinase (GTP): B6259_09260.
2) Phosphoenolpyruvate <=> 2-Phospho-D-glycerate. Reaction R00658 (B6259_04815), as in step 9 of module M00001.
3) 2-Phospho-D-glycerate <=> 3-Phospho-D-glycerate. Reaction R01518 (B6259_09115), as in step 8 of module M00001.
4) 3-Phospho-D-glycerate <=> 3-Phospho-D-glyceroyl phosphate. Reaction R01512 (B6259_09105), as in step 7 of module M00001.
5) 3-Phospho-D-glyceroyl phosphate <=> D-Glyceraldehyde 3-phosphate. Reaction R01061 (B6259_09055), as in step 6 of module M00001.
6) D-Glyceraldehyde 3-phosphate <=> Glycerone phosphate. Reaction R01015 (B6259_09110), as in step 5 of module M00001.
7) Glycerone phosphate + D-Glyceraldehyde 3-phosphate <=> D-Fructose 1,6-bisphosphate. Reaction R01068 (B6259_00415), as in step 4 of module M00001.
8) D-Fructose 1,6-bisphosphate <=> D-Fructose 6-phosphate. D-Fructose 1,6-bisphosphate + H2O <=> D-Fructose 6-phosphate + Orthophosphate (R00762, EC 3.1.3.11). Catalysed by fructose-1,6-bisphosphatase III: B6259_03380.

## Lysine biosynthesis, DAP aminotransferase pathway, aspartate => lysine (module M00527, complete in this genome)
1) L-Aspartate <=> 4-Phospho-L-aspartate. ATP + L-Aspartate <=> ADP + 4-Phospho-L-aspartate (R00480, EC 2.7.2.4). Catalysed by aspartate kinase: B6259_04305.
2) 4-Phospho-L-aspartate <=> L-Aspartate 4-semialdehyde. L-Aspartate 4-semialdehyde + Orthophosphate + NADP+ <=> 4-Phospho-L-aspartate + NADPH + H+ (R02291, EC 1.2.1.11). Catalysed by aspartate-semialdehyde dehydrogenase: B6259_05220.
3) L-Aspartate 4-semialdehyde <=> (2S,4S)-4-Hydroxy-2,3,4,5-tetrahydrodipicolinate. L-Aspartate 4-semialdehyde + Pyruvate <=> (2S,4S)-4-Hydroxy-2,3,4,5-tetrahydrodipicolinate + H2O (R10147, EC 4.3.3.7). Catalysed by 4-hydroxy-tetrahydrodipicolinate synthase: B6259_05225.
4) (2S,4S)-4-Hydroxy-2,3,4,5-tetrahydrodipicolinate <=> 2,3,4,5-Tetrahydrodipicolinate. 2,3,4,5-Tetrahydrodipicolinate + NAD+ + H2O <=> (2S,4S)-4-Hydroxy-2,3,4,5-tetrahydrodipicolinate + NADH + H+ (R04198, EC 1.17.1.8). Catalysed by 4-hydroxy-tetrahydrodipicolinate reductase: B6259_05230. Alternatively: 2,3,4,5-Tetrahydrodipicolinate + NADP+ + H2O <=> (2S,4S)-4-Hydroxy-2,3,4,5-tetrahydrodipicolinate + NADPH + H+ (R04199, EC 1.17.1.8). Catalysed by 4-hydroxy-tetrahydrodipicolinate reductase: B6259_05230.
5) 2,3,4,5-Tetrahydrodipicolinate <=> LL-2,6-Diaminoheptanedioate. LL-2,6-Diaminoheptanedioate + 2-Oxoglutarate <=> 2,3,4,5-Tetrahydrodipicolinate + L-Glutamate + H2O (R07613, EC 2.6.1.83). Catalysed by LL-diaminopimelate aminotransferase: B6259_04055, B6259_09920.
6) LL-2,6-Diaminoheptanedioate <=> meso-2,6-Diaminoheptanedioate (R02735, EC 5.1.1.7). Catalysed by diaminopimelate epimerase: B6259_04050.
7) meso-2,6-Diaminoheptanedioate <=> L-Lysine. meso-2,6-Diaminoheptanedioate <=> L-Lysine + CO2 (R00451, EC 4.1.1.20). Catalysed by diaminopimelate decarboxylase: B6259_05105.

## Citrate cycle, first carbon oxidation, oxaloacetate => 2-oxoglutarate (module M00010, complete in this genome)
1) Oxaloacetate + Acetyl-CoA <=> Citrate. Citrate + CoA <=> Acetyl-CoA + H2O + Oxaloacetate (R00351, EC 2.3.3.5). Catalysed by 2-methylcitrate synthase: B6259_03360, B6259_09065.
2) Citrate <=> Isocitrate. Citrate <=> cis-Aconitate + H2O (R01325, EC 4.2.1.3). Catalysed by aconitate hydratase A / 2-methylisocitrate dehydratase: B6259_05800. Then: Isocitrate <=> cis-Aconitate + H2O (R01900, EC 4.2.1.3). Catalysed by aconitate hydratase A / 2-methylisocitrate dehydratase: B6259_05800. Alternatively: Citrate <=> Isocitrate (R01324, EC 4.2.1.3). Catalysed by aconitate hydratase A / 2-methylisocitrate dehydratase: B6259_05800.
3) Isocitrate <=> 2-Oxoglutarate. Isocitrate + NADP+ <=> Oxalosuccinate + NADPH + H+ (R01899, EC 1.1.1.42). Catalysed by isocitrate dehydrogenase: B6259_05810. Then: Oxalosuccinate <=> 2-Oxoglutarate + CO2 (R00268, EC 1.1.1.42). Catalysed by isocitrate dehydrogenase: B6259_05810. Alternatively: Isocitrate + NADP+ <=> 2-Oxoglutarate + CO2 + NADPH + H+ (R00267, EC 1.1.1.42). Catalysed by isocitrate dehydrogenase: B6259_05810.

## UDP-MurNAc biosynthesis, Fru-6P => UDP-MurNAc (module M00995, complete in this genome)
1) D-Fructose 6-phosphate <=> D-Glucosamine 6-phosphate. L-Glutamine + D-Fructose 6-phosphate <=> L-Glutamate + D-Glucosamine 6-phosphate (R00768, EC 2.6.1.16). Catalysed by glutamine---fructose-6-phosphate transaminase (isomerizing): B6259_01665.
2) D-Glucosamine 6-phosphate <=> alpha-D-Glucosamine 1-phosphate. alpha-D-Glucosamine 1-phosphate <=> D-Glucosamine 6-phosphate (R02060, EC 5.4.2.10). Catalysed by phosphoglucosamine mutase: B6259_02780.
3) alpha-D-Glucosamine 1-phosphate <=> N-Acetyl-alpha-D-glucosamine 1-phosphate. Acetyl-CoA + alpha-D-Glucosamine 1-phosphate <=> CoA + N-Acetyl-alpha-D-glucosamine 1-phosphate (R05332, EC 2.3.1.157). Catalysed by bifunctional UDP-N-acetylglucosamine pyrophosphorylase / glucosamine-1-phosphate N-acetyltransferase: B6259_00125; glucosamine-1-phosphate N-acetyltransferase: B6259_00895.
4) N-Acetyl-alpha-D-glucosamine 1-phosphate <=> UDP-N-acetyl-alpha-D-glucosamine. UTP + N-Acetyl-alpha-D-glucosamine 1-phosphate <=> Diphosphate + UDP-N-acetyl-alpha-D-glucosamine (R00416, EC 2.7.7.23). Catalysed by bifunctional UDP-N-acetylglucosamine pyrophosphorylase / glucosamine-1-phosphate N-acetyltransferase: B6259_00125.
5) UDP-N-acetyl-alpha-D-glucosamine <=> UDP-N-acetyl-3-(1-carboxyvinyl)-D-glucosamine. Phosphoenolpyruvate + UDP-N-acetyl-alpha-D-glucosamine <=> UDP-N-acetyl-3-(1-carboxyvinyl)-D-glucosamine + Orthophosphate (R00660, EC 2.5.1.7). Catalysed by UDP-N-acetylglucosamine 1-carboxyvinyltransferase: B6259_04035, B6259_07295.
6) UDP-N-acetyl-3-(1-carboxyvinyl)-D-glucosamine <=> UDP-N-acetylmuramate. UDP-N-acetylmuramate + NAD+ <=> UDP-N-acetyl-3-(1-carboxyvinyl)-D-glucosamine + NADH + H+ (R03191, EC 1.3.1.98). Catalysed by UDP-N-acetylmuramate dehydrogenase: B6259_06120. Alternatively: UDP-N-acetylmuramate + NADP+ <=> UDP-N-acetyl-3-(1-carboxyvinyl)-D-glucosamine + NADPH + H+ (R03192, EC 1.3.1.98). Catalysed by UDP-N-acetylmuramate dehydrogenase: B6259_06120.

## Tryptophan biosynthesis, chorismate => tryptophan (module M00023, complete in this genome)
1) Chorismate <=> Anthranilate. Chorismate + Ammonia <=> Anthranilate + Pyruvate + H2O (R00985, EC 4.1.3.27). Catalysed by anthranilate synthase component I: B6259_01125; anthranilate synthase component II: B6259_01130. Alternatively: Chorismate + L-Glutamine <=> Anthranilate + Pyruvate + L-Glutamate (R00986, EC 4.1.3.27). Catalysed by anthranilate synthase component I: B6259_01125; anthranilate synthase component II: B6259_01130.
2) Anthranilate <=> N-(5-Phospho-D-ribosyl)anthranilate. N-(5-Phospho-D-ribosyl)anthranilate + Diphosphate <=> Anthranilate + 5-Phospho-alpha-D-ribose 1-diphosphate (R01073, EC 2.4.2.18). Catalysed by anthranilate phosphoribosyltransferase: B6259_01135.
3) N-(5-Phospho-D-ribosyl)anthranilate <=> 1-(2-Carboxyphenylamino)-1-deoxy-D-ribulose 5-phosphate (R03509, EC 5.3.1.24). Catalysed by phosphoribosylanthranilate isomerase: B6259_01145.
4) 1-(2-Carboxyphenylamino)-1-deoxy-D-ribulose 5-phosphate <=> Indoleglycerol phosphate. 1-(2-Carboxyphenylamino)-1-deoxy-D-ribulose 5-phosphate <=> Indoleglycerol phosphate + CO2 + H2O (R03508, EC 4.1.1.48). Catalysed by indole-3-glycerol phosphate synthase: B6259_01140.
5) Indoleglycerol phosphate <=> L-Tryptophan. L-Serine + Indoleglycerol phosphate <=> L-Tryptophan + D-Glyceraldehyde 3-phosphate + H2O (R02722, EC 4.2.1.20). Catalysed by tryptophan synthase alpha chain: B6259_01155, B6259_09930; tryptophan synthase beta chain: B6259_01150, B6259_09935.

## De novo pyrimidine biosynthesis, glutamine (+ PRPP) => UMP (module M00051, complete in this genome)
1) L-Glutamine <=> Carbamoyl phosphate. 2 ATP + L-Glutamine + HCO3- + H2O <=> 2 ADP + Orthophosphate + L-Glutamate + Carbamoyl phosphate (R00575, EC 6.3.5.5). Catalysed by carbamoyl-phosphate synthase large subunit: B6259_04065; carbamoyl-phosphate synthase small subunit: B6259_04060.
2) Carbamoyl phosphate <=> N-Carbamoyl-L-aspartate. Carbamoyl phosphate + L-Aspartate <=> Orthophosphate + N-Carbamoyl-L-aspartate (R01397, EC 2.1.3.2). Catalysed by aspartate carbamoyltransferase catalytic subunit: B6259_03370; aspartate carbamoyltransferase regulatory subunit: B6259_03375.
3) N-Carbamoyl-L-aspartate <=> (S)-Dihydroorotate. (S)-Dihydroorotate + H2O <=> N-Carbamoyl-L-aspartate (R01993, EC 3.5.2.3). Catalysed by dihydroorotase: B6259_02180.
4) (S)-Dihydroorotate <=> Orotate. (S)-Dihydroorotate + NAD+ <=> Orotate + H+ + NADH (R01869, EC 1.3.1.14). Catalysed by dihydroorotate dehydrogenase electron transfer subunit: B6259_02190; dihydroorotate dehydrogenase (NAD+) catalytic subunit: B6259_02195.
5) Orotate + 5-Phospho-alpha-D-ribose 1-diphosphate <=> Orotidine 5'-phosphate. Orotidine 5'-phosphate + Diphosphate <=> Orotate + 5-Phospho-alpha-D-ribose 1-diphosphate (R01870, EC 2.4.2.10). Catalysed by orotate phosphoribosyltransferase: B6259_08660.
6) Orotidine 5'-phosphate <=> UMP. Orotidine 5'-phosphate <=> UMP + CO2 (R00965, EC 4.1.1.23). Catalysed by orotidine-5'-phosphate decarboxylase: B6259_02185.

## Threonine biosynthesis, aspartate => homoserine => threonine (module M00018, complete in this genome)
1) L-Aspartate <=> 4-Phospho-L-aspartate. Reaction R00480 (B6259_04305), as in step 1 of module M00527.
2) 4-Phospho-L-aspartate <=> L-Aspartate 4-semialdehyde. Reaction R02291 (B6259_05220), as in step 2 of module M00527.
3) L-Aspartate 4-semialdehyde <=> L-Homoserine. L-Homoserine + NAD+ <=> L-Aspartate 4-semialdehyde + NADH + H+ (R01773, EC 1.1.1.3). Catalysed by homoserine dehydrogenase: B6259_04295. Alternatively: L-Homoserine + NADP+ <=> L-Aspartate 4-semialdehyde + NADPH + H+ (R01775, EC 1.1.1.3). Catalysed by homoserine dehydrogenase: B6259_04295.
4) L-Homoserine <=> O-Phospho-L-homoserine. ATP + L-Homoserine <=> ADP + O-Phospho-L-homoserine (R01771, EC 2.7.1.39). Catalysed by homoserine kinase: B6259_04300.
5) O-Phospho-L-homoserine <=> L-Threonine. O-Phospho-L-homoserine + H2O <=> L-Threonine + Orthophosphate (R01466, EC 4.2.3.1). Catalysed by threonine synthase: B6259_05070.

## Ornithine biosynthesis, glutamate => ornithine (module M00028, complete in this genome)
1) L-Glutamate <=> N-Acetyl-L-glutamate. Acetyl-CoA + L-Glutamate <=> CoA + N-Acetyl-L-glutamate (R00259, EC 2.3.1.1). Catalysed by glutamate N-acetyltransferase / amino-acid N-acetyltransferase: B6259_00720.
2) N-Acetyl-L-glutamate <=> N-Acetyl-L-glutamate 5-phosphate. ATP + N-Acetyl-L-glutamate <=> ADP + N-Acetyl-L-glutamate 5-phosphate (R02649, EC 2.7.2.8). Catalysed by acetylglutamate kinase: B6259_00725.
3) N-Acetyl-L-glutamate 5-phosphate <=> N-Acetyl-L-glutamate 5-semialdehyde. N-Acetyl-L-glutamate 5-semialdehyde + Orthophosphate + NADP+ <=> N-Acetyl-L-glutamate 5-phosphate + NADPH + H+ (R03443, EC 1.2.1.38). Catalysed by N-acetyl-gamma-glutamyl-phosphate reductase: B6259_00715.
4) N-Acetyl-L-glutamate 5-semialdehyde <=> N-Acetylornithine. N-Acetylornithine + 2-Oxoglutarate <=> N-Acetyl-L-glutamate 5-semialdehyde + L-Glutamate (R02283, EC 2.6.1.11). Catalysed by acetylornithine/N-succinyldiaminopimelate aminotransferase: B6259_00730.
5) N-Acetylornithine <=> L-Ornithine. N-Acetylornithine + L-Glutamate <=> L-Ornithine + N-Acetyl-L-glutamate (R02282, EC 2.3.1.35). Catalysed by glutamate N-acetyltransferase / amino-acid N-acetyltransferase: B6259_00720.

## Coenzyme A biosynthesis, pantothenate => CoA (module M00120, complete in this genome)
1) Pantothenate <=> D-4'-Phosphopantothenate. ATP + Pantothenate <=> ADP + D-4'-Phosphopantothenate (R03018, EC 2.7.1.33). Catalysed by type III pantothenate kinase: B6259_02630.
2) D-4'-Phosphopantothenate <=> (R)-4'-Phosphopantothenoyl-L-cysteine. CTP + D-4'-Phosphopantothenate + L-Cysteine <=> CMP + Diphosphate + (R)-4'-Phosphopantothenoyl-L-cysteine (R04231, EC 6.3.2.5). Catalysed by phosphopantothenoylcysteine decarboxylase / phosphopantothenate---cysteine ligase: B6259_02620.
3) (R)-4'-Phosphopantothenoyl-L-cysteine <=> Pantetheine 4'-phosphate. (R)-4'-Phosphopantothenoyl-L-cysteine <=> Pantetheine 4'-phosphate + CO2 (R03269, EC 4.1.1.36). Catalysed by phosphopantothenoylcysteine decarboxylase / phosphopantothenate---cysteine ligase: B6259_02620.
4) Pantetheine 4'-phosphate <=> Dephospho-CoA. ATP + Pantetheine 4'-phosphate <=> Diphosphate + Dephospho-CoA (R03035, EC 2.7.7.3). Catalysed by pantetheine-phosphate adenylyltransferase: B6259_08370.
5) Dephospho-CoA <=> CoA. ATP + Dephospho-CoA <=> ADP + CoA (R00130, EC 2.7.1.24). Catalysed by dephospho-CoA kinase: B6259_03085.

## UDP-ManNAc3NAcA biosynthesis, UDP-GlcNAc => UDP-ManNAc3NAcA (module M01035, complete in this genome)
1) UDP-N-acetyl-alpha-D-glucosamine <=> UDP-N-acetyl-2-amino-2-deoxy-D-glucuronate. UDP-N-acetyl-alpha-D-glucosamine + 2 NAD+ + H2O <=> UDP-N-acetyl-2-amino-2-deoxy-D-glucuronate + 2 NADH + 2 H+ (R00421, EC 1.1.1.136). Catalysed by UDP-N-acetyl-D-glucosamine dehydrogenase: B6259_08170.
2) UDP-N-acetyl-2-amino-2-deoxy-D-glucuronate <=> UDP-2-acetamido-2-deoxy-alpha-D-ribo-hex-3-uluronate. UDP-N-acetyl-2-amino-2-deoxy-D-glucuronate + NAD+ <=> UDP-2-acetamido-2-deoxy-alpha-D-ribo-hex-3-uluronate + NADH + H+ (R10140, EC 1.1.1.335). Catalysed by UDP-N-acetyl-2-amino-2-deoxyglucuronate dehydrogenase: B6259_08165.
3) UDP-2-acetamido-2-deoxy-alpha-D-ribo-hex-3-uluronate <=> UDP-2-acetamido-3-amino-2,3-dideoxy-alpha-D-glucuronate. UDP-2-acetamido-2-deoxy-alpha-D-ribo-hex-3-uluronate + L-Glutamate <=> UDP-2-acetamido-3-amino-2,3-dideoxy-alpha-D-glucuronate + 2-Oxoglutarate (R10141, EC 2.6.1.98). Catalysed by UDP-2-acetamido-2-deoxy-ribo-hexuluronate aminotransferase: B6259_08175.
4) UDP-2-acetamido-3-amino-2,3-dideoxy-alpha-D-glucuronate <=> UDP-2,3-diacetamido-2,3-dideoxy-alpha-D-glucuronate. Acetyl-CoA + UDP-2-acetamido-3-amino-2,3-dideoxy-alpha-D-glucuronate <=> CoA + UDP-2,3-diacetamido-2,3-dideoxy-alpha-D-glucuronate (R10100, EC 2.3.1.201). Catalysed by UDP-2-acetamido-3-amino-2,3-dideoxy-glucuronate N-acetyltransferase: B6259_08180.
5) UDP-2,3-diacetamido-2,3-dideoxy-alpha-D-glucuronate <=> UDP-2,3-diacetamido-2,3-dideoxy-alpha-D-mannuronate (R09600, EC 5.1.3.23). Catalysed by UDP-GlcNAc3NAcA epimerase: B6259_08160.

## C1-unit interconversion, prokaryotes (module M00140, complete in this genome)
1) Tetrahydrofolate <=> 5,10-Methylenetetrahydrofolate. 5,10-Methylenetetrahydrofolate + Glycine + H2O <=> Tetrahydrofolate + L-Serine (R00945, EC 2.1.2.1). Catalysed by glycine hydroxymethyltransferase: glyA (B6259_04210).
2) 5,10-Methylenetetrahydrofolate <=> 5,10-Methenyltetrahydrofolate. 5,10-Methylenetetrahydrofolate + NADP+ <=> 5,10-Methenyltetrahydrofolate + NADPH (R01220, EC 1.5.1.5). Catalysed by methylenetetrahydrofolate dehydrogenase (NADP+) / methenyltetrahydrofolate cyclohydrolase: B6259_06175.
3) 5,10-Methenyltetrahydrofolate <=> 10-Formyltetrahydrofolate. 5,10-Methenyltetrahydrofolate + H2O <=> 10-Formyltetrahydrofolate + H+ (R01655, EC 3.5.4.9). Catalysed by methylenetetrahydrofolate dehydrogenase (NADP+) / methenyltetrahydrofolate cyclohydrolase: B6259_06175.
4) 10-Formyltetrahydrofolate <=> Tetrahydrofolate. Tetrahydrofolate + Formate + ATP <=> ADP + Orthophosphate + 10-Formyltetrahydrofolate (R00943, EC 6.3.4.3). Catalysed by formate--tetrahydrofolate ligase: B6259_03495.
